One subsystem of Path2Models BMID000000142273, a genome-scale metabolic model of Escherichia coli (strain ATCC 9637 / CCM 2024 / DSM 1116 / NCIMB 8666 / NRRL B-766 / W): 5 reactions and 2 genes.
The model assigns no subsystems; reactions are grouped by the KEGG pathway of their KEGG reaction, so a group may be only a fragment of its pathway. Arrows are two-way because the pipeline did not curate directions.

reaction | equation | compartment | EC | gene rule | PMID
R07899 | CoA + OPC4-3-ketoacyl-CoA <-> acetyl-CoA(4-) + jasmonoyl-CoA | intracellular | 2.3.1.16 | ECW_m2530 | -
R07895 | CoA + OPC6-3-ketoacyl-CoA <-> acetyl-CoA(4-) + OPC4-CoA | intracellular | 2.3.1.16 | ECW_m2530 | -
R07891 | CoA + OPC8-3-ketoacyl-CoA <-> acetyl-CoA(4-) + OPC6-CoA | intracellular | 2.3.1.16 | ECW_m2530 | -
R07859 | alpha-linolenate + 1-acylglycerophosphocholine <-> a 1,2-diacyl-sn-glycero-3-phosphocholine + H2O | intracellular | 3.1.1.4 | ECW_m4123 | -
R07860 | 2-acylglycerophosphocholine + alpha-linolenate <-> a 1,2-diacyl-sn-glycero-3-phosphocholine + H2O | intracellular | 3.1.1.32 | ECW_m4123 | -

Genes: ECW_m2530, ECW_m4123

Subsystem: alpha-Linolenic acid metabolism